Cardiolipin Biosynthesis CL(a-13:0/i-15:0/24:0/25:0) (PW406535)

Organism: Homo sapiens
Category: Metabolic

Description
Cardiolipin (CL) is an important component of the inner mitochondrial membrane where it constitutes about 20% of the total lipid composition. It is essential for the optimal function of numerous enzymes that are involved in mitochondrial energy metabolism (Wikipedia). Cardiolipin biosynthesis occurs mainly in the mitochondria, but there also exists an alternative synthesis route for CDP-diacylglycerol that takes place in the endoplasmic reticulum. This second route may supplement this pathway. All membrane-localized enzymes are coloured dark green in the image. First, dihydroxyacetone phosphate (or glycerone phosphate) from glycolysis is used by the cytosolic enzyme glycerol-3-phosphate dehydrogenase [NAD(+)] to synthesize sn-glycerol 3-phosphate. Second, the mitochondrial outer membrane enzyme glycerol-3-phosphate acyltransferase esterifies an acyl-group to the sn-1 position of sn-glycerol 3-phosphate to form 1-acyl-sn-glycerol 3-phosphate (lysophosphatidic acid or LPA). Third, the enzyme 1-acyl-sn-glycerol-3-phosphate acyltransferase converts LPA into phosphatidic acid (PA or 1,2-diacyl-sn-glycerol 3-phosphate) by esterifying an acyl-group to the sn-2 position of the glycerol backbone. PA is then transferred to the inner mitochondrial membrane to continue cardiolipin synthesis. Fourth, magnesium-dependent phosphatidate cytidylyltransferase catalyzes the conversion of PA into CDP-diacylglycerol. Fifth, CDP-diacylglycerol--glycerol-3-phosphate 3-phosphatidyltransferase synthesizes phosphatidylglycerophosphate (PGP). Sixth, phosphatidylglycerophosphatase and protein-tyrosine phosphatase dephosphorylates PGP to form phosphatidylglycerol (PG). Last, cardiolipin synthase catalyzes the synthesis of cardiolipin by transferring a phosphatidyl group from a second CDP-diacylglycerol to PG. It requires a divalent metal cation cofactor.

Reactions among these elements
1. Dihydroxyacetone phosphate + NADH => Glycerol 3-phosphate + NAD; enzyme: Glycerol-3-phosphate dehydrogenase [NAD(+)], cytoplasmic (GPD1)
2. Anteisotridecanoyl-CoA + Glycerol 3-phosphate => Coenzyme A + LysoPA(a-13:0/0:0); enzyme: Glycerol-3-phosphate acyltransferase (GPAM)
3. LysoPA(a-13:0/0:0) + Isopentadecanoyl-CoA => PA(a-13:0/i-15:0) + Coenzyme A; enzyme: 1-Acyl-sn-glycerol-3-phosphate acyltransferase epsilon (AGPAT5)
4. Cytidine triphosphate + PA(a-13:0/i-15:0) => Pyrophosphate + CDP-DG(a-13:0/i-15:0); enzyme: Phosphatidate cytidylyltransferase 2 (CDS2)
5. CDP-DG(a-13:0/i-15:0) + Glycerol 3-phosphate => PGP(a-13:0/i-15:0) + Cytidine monophosphate; enzyme: CDP-diacylglycerol--glycerol-3-phosphate 3-phosphatidyltransferase, mitochondrial (PGS1)

Proteins
Glycerol-3-phosphate dehydrogenase [NAD(+)], cytoplasmic (GPD1, P21695); 1-Acyl-sn-glycerol-3-phosphate acyltransferase epsilon (AGPAT5, Q9NUQ2); Phosphatidate cytidylyltransferase 2 (CDS2, O95674); CDP-diacylglycerol--glycerol-3-phosphate 3-phosphatidyltransferase, mitochondrial (PGS1, Q32NB8); Phosphatidylglycerophosphatase and protein-tyrosine phosphatase 1 (PTPMT1, Q8WUK0); Cardiolipin synthase (CRLS1, Q9UJA2); Glycerol-3-phosphate acyltransferase

Genes in the diagram
GPAM

Metabolites
Anteisotridecanoyl-CoA; CDP-DG(a-13:0/i-15:0); Coenzyme A; Cytidine monophosphate; Cytidine triphosphate; Dihydroxyacetone phosphate; Glycerol 3-phosphate; Hydrogen Ion; Isopentadecanoyl-CoA; LysoPA(a-13:0/0:0); NAD; NADH; PA(a-13:0/i-15:0); PG(16:0/16:0); PGP(a-13:0/i-15:0); Phosphate; Pyrophosphate; Water

References
PMID 16678169, PMID 21173190, PMID 22409430, PMID 16460752